Purine metabolism in an organism or community that the file does not name
Subsystem of NT5019 (franciscozorrilla/melanie_screen_GEMs), a genome-scale metabolic model of an organism or community that the file does not name. It holds 3 reactions and 1 gene.
The model file names no subsystems; reactions are grouped by the subsystem or pathway that their identifiers have in BiGG, VMH, KEGG or MetaCyc, so a group may be only a fragment of its pathway.

reaction | equation | compartment | EC | gene rule | PMID
Allantoin transport in via proton symport | Allantoin [extracellular space] + H+ [extracellular space] ⇌ Allantoin [cytosol] + H+ [cytosol] | several | - | - | -
Deoxyadenosine kinase | ATP + Deoxyadenosine → ADP + DAMP + H+ | cytosol | 2.7.1.76 | NZ_CP085932_1_2384 | -
Gnnuc | Guanosine + H2O → Guanine + D-Ribose | cytosol | 3.2.2.8 | - | -